459 (emmaatlls/git_repository_emma): Alginate biosynthesis
Organism: an organism or community that the file does not name
5 reactions.
The model file names no subsystems; reactions are grouped by the subsystem or pathway that their identifiers have in BiGG, VMH, KEGG or MetaCyc, so a group may be only a fragment of its pathway.

1. GDP mannose 6 dehydrogenase (GDPMANNDH)
   GDP-D-mannose + H2O + 2 NAD+ -> GDP D mannuronate + 3 H+ + 2 NADH  (cytosol)

2. Prealginate biosynthesis from KT2440 (PALGSKT)
   5 GDP D mannuronate [cytosol] + H2O [cytosol] -> 5 GDP [cytosol] + 5 H+ [periplasm] + Prealginate KT2440 beta 1 4 linked copolymers of beta D mannuronic acid 5 units [periplasm]

3. O Acetylation of Alginate  4 units   acetyl coa dependent (ALGAC4)
   4 Acetyl-CoA [cytosol] + Prealginate KT2440 beta 1 4 linked copolymers of beta D mannuronic acid 5 units [periplasm] -> 4 CoA [cytosol] + Polymer 5 units of D mannuronate 4 units acetylated [periplasm]

4. Alginate C5 mannuronate epimerase (ALGE6)
   Polymer 5 units of D mannuronate 4 units acetylated <-> Alginate 4 units of acetylated D mannuronate and one unit ofL guluronate  (periplasm)

Boundary reactions, periplasm, leaves the system: Alginate 4 units of acetylated D mannuronate and one unit ofL guluronate.